One subsystem of KBase model GCF_000307165.1, a genome-scale metabolic model of Amphibacillus xylanus NBRC 15112: 8 reactions and 7 genes.
The model file names no subsystems; reactions are grouped by the subsystem or pathway that their identifiers have in BiGG, VMH, KEGG or MetaCyc, so a group may be only a fragment of its pathway.

1. acetyl-CoA:3-methyl-2-oxobutanoate C-acetyltransferase (thioester-hydrolysing, carboxymethyl-forming), EC 2.3.3.13, 4.1.3.12
   H2O + Acetyl-CoA + 3-Methyl-2-oxobutanoate => CoA + H+ + 2-Isopropylmalate  (cytosol)
   Genes: AXY_RS08405

2. 2-Isopropylmalate hydro-lyase, EC 4.2.1.33
   2-Isopropylmalate <=> H2O + 2-Isopropylmaleate  (cytosol)
   Genes: AXY_RS08420 or AXY_RS08415 or (AXY_RS08415 and AXY_RS08420)

3. 3-Isopropylmalate hydro-lyase, EC 4.2.1.33
   3-Isopropylmalate <=> H2O + 2-Isopropylmaleate  (cytosol)
   Genes: AXY_RS08420 or AXY_RS08415 or (AXY_RS08415 and AXY_RS08420)

4. (S)-2-Aceto-2-hydroxybutanoate:NADP+ oxidoreductase (isomerizing), EC 1.1.1.86, 5.4.99.3
   2-Aceto-2-hydroxybutanoate <=> (R)-3-Hydroxy-3-methyl-2-oxopentanoate  (cytosol)
   Genes: AXY_RS08400

5. (R)-2,3-Dihydroxy-3-methylpentanoate:NADP+ oxidoreductase (isomerizing), EC 1.1.1.86
   NADP + 2,3-Dihydroxy-3-methylvalerate <=> NADPH + H+ + (R)-3-Hydroxy-3-methyl-2-oxopentanoate  (cytosol)
   Genes: AXY_RS08400

6. 3-Isopropylmalate:NAD+ oxidoreductase, EC 1.1.1.85
   NAD + 3-Isopropylmalate <=> NADH + H+ + 2-isopropyl-3-oxosuccinate  (cytosol)
   Genes: AXY_RS08410

7. (R)-2,3-Dihydroxy-3-methylpentanoate hydro-lyase, EC 4.2.1.9
   2,3-Dihydroxy-3-methylvalerate => H2O + 3MOP  (cytosol)
   Genes: AXY_RS08900 and AXY_RS11655

8. (R)-2,3-Dihydroxy-3-methylbutanoate:NADP+ oxidoreductase (isomerizing), EC 1.1.1.86
   NADP + 2,3-Dihydroxy-isovalerate <=> NADPH + H+ + 2-Oxo-3-hydroxyisovalerate  (cytosol)
   Genes: AXY_RS08400

Genes: AXY_RS08405, AXY_RS08400, AXY_RS08420, AXY_RS08415, AXY_RS08410, AXY_RS08900, AXY_RS11655

Subsystem: Valine, leucine and isoleucine biosynthesis